One subsystem of Pseudomonas_fluorescens_SBW25_SEED_model (auz107/DS_Lab), a genome-scale metabolic model of Pseudomonas fluorescens: 5 reactions and 6 genes.
The model file names no subsystems; reactions are grouped by the subsystem or pathway that their identifiers have in BiGG, VMH, KEGG or MetaCyc, so a group may be only a fragment of its pathway.

reaction | equation | compartment | EC | gene rule | PMID
L-Tryptophan:oxygen 2-oxidoreductase(decarboxylating) | L-Tryptophan + O2 -> H2O + Indole-3-acetamide + CO2 | cytosol_0 | 1.13.12.3 | kb|g.392.peg.1932 | -
Indole-3-acetamide amidohydrolase | H2O + Indole-3-acetamide -> NH3 + Indoleacetate | cytosol_0 | 3.5.1.4 | kb|g.392.peg.1082 or kb|g.392.peg.1413 | -
3-Hydroxy-L-kynurenine hydrolase | 3-Hydroxy-L-kynurenine + H2O -> L-Alanine + H+ + 3-Hydroxyanthranilate | cytosol_0 | 3.7.1.3 | kb|g.392.peg.4100 | -
L-tryptophan:oxygen 2,3-oxidoreductase (decyclizing) | L-Tryptophan + O2 -> N-Formylkynurenine | cytosol_0 | 1.13.11.11 | kb|g.392.peg.4365 | -
N-Formyl-L-kynurenine amidohydrolase | N-Formylkynurenine + H2O <-> Formate + H+ + L-Kynurenine | cytosol_0 | 3.5.1.9 | kb|g.392.peg.4417 | -

Subsystem: Tryptophan metabolism